Valine, leucine and isoleucine biosynthesis,C5-Branched dibasic acid metabolism,2-Oxocarboxylic acid metabolism, in Arabidopsis thaliana
Subsystem of ArabidopsisCoreModel (emilpaulitz/PCM), a genome-scale metabolic model of Arabidopsis thaliana. It holds 4 reactions and 3 genes.

- 2 H+ + CO2 + NADH + 2-Oxobutanoate <-> NAD+ + D-erythro-3-Methylmalate in the chloroplast. (2R,3S)-3-methylmalate:NAD+ oxidoreductase (EC 1.1.1.85), encoded by IMD3 or IMD2 or IMD1. KEGG R00994.
- H2O + H+ + Pyruvate + [FA0705] CoA 2:0 [Acetyl coenzyme A] -> CoA + (R)-2-Methylmalate in the chloroplast. rxn05109 (EC 2.3.3.21), no gene assigned. KEGG R07399. Evidence and GPR from Uniprot or BRENDA
- (R)-2-Methylmalate -> H2O + 2-Methylmaleate in the chloroplast. (R)-2-methylmalate hydro-lyase (2-methylmaleate-forming) (EC 4.2.1.35), no gene assigned. KEGG R03896. Evidence and GPR from Uniprot or BRENDA
- H2O + 2-Methylmaleate -> D-erythro-3-Methylmalate in the chloroplast. 2-methylmaleate hydratase; (EC 4.2.1.35), no gene assigned. KEGG R03898. Evidence and GPR from Uniprot or BRENDA